One subsystem of AGORA2 Cutibacterium acnes HL025PA1, a genome-scale metabolic model of Cutibacterium acnes HL025PA1, version 2.01: 17 reactions and 24 genes.

- N,N-diacetylchitobiose + H2O ⇌ 2 N-acetyl-D-glucosamine in the cytosol. Hexosaminidase (EC 3.2.1.52), encoded by HMPREF9587_RS06340 or HMPREF9587_RS05420 or HMPREF9587_RS07850 or WP_002536770.1. MetaNetX MNXR5635.
- CDPglucose → CDP-4-dehydro-6-deoxy-D-glucose + H2O in the cytosol. CDPglucose 4,6-hydro-lyase (EC 4.2.1.45), encoded by HMPREF9587_RS07855 or WP_007401109.1. MetaNetX MNXR15051.
- UDP-glucosamine ⇌ UDP-galactosamine in the cytosol. UDPglucosamine 4-epimerase, encoded by HMPREF9587_RS08880.
- N-Acetyl-D-glucosamine 1-phosphate + H+ + UTP → Diphosphate + UDP-N-acetyl-alpha-D-glucosamine(2-) in the cytosol. UDP-N-Acetylglucosamine Diphosphorylase (EC 2.7.7.23), encoded by 765089.3.1780_5_4.peg or 765089.3.22_5_4.peg. MetaNetX MNXR105033.
- UDP-N-acetyl-alpha-D-glucosamine(2-) ⇌ UDP-N-acetyl-D-mannosamine in the cytosol. UDP-N-acetylglucosamine 2-epimerase (EC 5.1.3.14), encoded by HMPREF9587_RS09290. MetaNetX MNXR55976.
- UDP-N-acetyl-D-mannosamine + Undecaprenyl diphospho N-acetyl-glucosamine ⇌ N-Acetyl-beta-D-mannosaminyl-1,4-N-acetyl-D- glucosaminyldiphosphoundecaprenol + H+ + UDP in the cytosol. beta-1,4-N-acetylmannosaminyltransferase (EC 2.4.1.187), no gene assigned. MetaNetX MNXR71097.
- H2O + UDP-N-acetyl-alpha-D-glucosamine(2-) ⇌ N-acetyl-D-mannosamine + H+ + UDP in the cytosol. UDP-N-acetyl-D-glucosamine 2-epimerase (Hydrolysis) (EC 3.2.1.183, 5.1.3.14, 5.1.3.7), encoded by HMPREF9587_RS09290. KEGG R00414; MetaNetX MNXR105025.
- N-acetyl-D-mannosamine + H2O + Phosphoenolpyruvate → N-acetylneuraminate + phosphate in the cytosol. N-acetylneuraminate synthase (EC 2.5.1.56, 4.1.3.19), encoded by WP_002536724.1. MetaNetX MNXR26433.
- N-acetyl-D-mannosamine + ATP → N-acetyl-D-mannosamine 6-phosphate(2-) + ADP + H+ in the cytosol. N-Acetyl-D-Mannosamine Kinase (EC 2.7.1.60), encoded by HMPREF9587_RS08960. Rhea 25256; KEGG R02705; MetaNetX MNXR95805.
- N-acetyl-D-mannosamine 6-phosphate(2-) + H2O + Phosphoenolpyruvate → N-Acetylneuraminate 9-phosphate + phosphate in the cytosol. N-Acetylneuraminate 9-Phosphate Pyruvate-Lyase (Pyruvate-Phosphorylating) (EC 2.5.1.57), encoded by WP_002536724.1. MetaNetX MNXR95288.
- N-acetyl-D-mannosamine 6-phosphate(2-) ⇌ N-acetyl-D-glucosamine 6-phosphate(2-) in the cytosol. N-acetylmannosamine 6-phosphate epimerase (EC 5.1.3.9), encoded by WP_002518076.1 or HMPREF9587_RS09980 or WP_002536146.1 or HMPREF9587_RS07135. MetaNetX MNXR81674.
- N-acetyl-D-glucosamine 6-phosphate(2-) + H2O → Acetate + D-Glucosamine 6-phosphate in the cytosol. N-Acetylglucosamine-6-Phosphate Deacetylase (EC 3.5.1.25), encoded by WP_002516723.1 or HMPREF9587_RS10825. Rhea 22939; KEGG R02059; MetaNetX MNXR95528.
- D-Glucosamine 6-phosphate + H2O → D-Fructose 6-phosphate + Ammonium in the cytosol. Glucosamine-6-Phosphate Deaminase (EC 3.5.99.6), encoded by HMPREF9587_RS10785 or WP_002513215.1. Rhea 12175; KEGG R00765; MetaNetX MNXR99905.
- D-Fructose 6-phosphate + L-glutamine → D-Glucosamine 6-phosphate + L-glutamate in the cytosol. Glutamine-Fructose-6-Phosphate Transaminase (EC 2.6.1.16), encoded by 765089.3.2363.peg. MetaNetX MNXR100107.
- N-acetyl-D-mannosamine + phosphate ⇌ N-acetyl-D-mannosamine 6-phosphate(2-) + H2O in the cytosol. N-Acetyl-D-mannosamine 6-phosphate hydrolase, encoded by WP_032496928.1.
- UDP-N-acetyl-alpha-D-glucosamine(2-) ⇌ UDP-N-acetyl-D-galactosamine(2-) in the cytosol. UDP-N-Acetylglucosamine 4-Epimerase (EC 5.1.3.7), encoded by HMPREF9587_RS08880. MetaNetX MNXR55978.
- Phosphoenolpyruvate + UDP-N-acetyl-alpha-D-glucosamine(2-) ⇌ phosphate + UDP-N-acetyl-3-O-(1-carboxyvinyl)-D-glucosamine in the cytosol. UDP-N-acetylglucosamine 1-carboxyvinyltransferase (EC 2.5.1.7), encoded by HMPREF9587_RS04575 or WP_002517919.1. MetaNetX MNXR55980.

Genes: WP_002536724.1, WP_002516723.1, HMPREF9587_RS10825, HMPREF9587_RS06340, HMPREF9587_RS05420, HMPREF9587_RS07850, WP_002536770.1, WP_002518076.1, HMPREF9587_RS09980, WP_002536146.1, HMPREF9587_RS07135, HMPREF9587_RS08960, WP_032496928.1, HMPREF9587_RS07855, WP_007401109.1, HMPREF9587_RS08880, HMPREF9587_RS10785, WP_002513215.1, 765089.3.2363.peg, HMPREF9587_RS09290, HMPREF9587_RS04575, WP_002517919.1, 765089.3.1780_5_4.peg, 765089.3.22_5_4.peg

Subsystem: Aminosugar metabolism